One subsystem of PR_BF_Cellulose (itsamit/BovineGut), a genome-scale metabolic model of an organism or community that the file does not name: 4 reactions and 2 genes.
The model file names no subsystems; reactions are grouped by the subsystem or pathway that their identifiers have in BiGG, VMH, KEGG or MetaCyc, so a group may be only a fragment of its pathway.

1. alanine racemase, EC 5.1.1.1
   L-Alanine <-> D-Alanine  (c0bf)
   Genes: fig|6666666.1032887.peg.2349

2. D-AlanineD-Alanine ligase (ADP-forming), EC 6.3.2.4
   2 D-Alanine + ATP -> ADP + Ala-Ala + Phosphate + H+  (c0bf)
   Genes: unknown gene

3. alanine racemase, EC 5.1.1.1
   L-Alanine <-> D-Alanine  (c0pr)
   Genes: fig|6666666.670881.peg.129

4. D-AlanineD-Alanine ligase (ADP-forming), EC 6.3.2.4
   ATP + 2 D-Alanine -> Phosphate + Ala-Ala + H+ + ADP  (c0pr)
   Genes: unknown gene

Genes: fig|6666666.1032887.peg.2349, fig|6666666.670881.peg.129

Subsystem: D-Alanine metabolism